Ascorbate and aldarate metabolism in Homo sapiens
Subsystem of blankName (saracardoso/Metabolic_Models), a genome-scale metabolic model of Homo sapiens. It holds 11 reactions and 8 genes.

1. MAR06393
   hydroxide + monodehydroascorbate → dehydroascorbic acid + H2O  (cytosol)
   Evidence: PMID 11160563 Closed in the default model.

2. MAR06394, EC 1.8.5.-
   ascorbate + lipoic acid ⇌ dehydroascorbic acid + dihydrolipoate  (cytosol)
   Evidence: PMID 11160563
   MetaNetX MNXR103756

3. MAR06396
   dehydroascorbic acid + H+ + NADPH → ascorbate + NADP+  (cytosol)
   Genes: GLRX2 or GLRX
   MetaNetX MNXR97152

4. MAR08619
   ascorbate + 2 H+ + 2 O2- → dehydroascorbic acid + 2 H2O2  (cytosol)
   MetaNetX MNXR96044 Closed in the default model.

5. MAR08620
   dehydroascorbic acid + 2 GSH → ascorbate + GSSG  (cytosol)
   KEGG R01108; MetaNetX MNXR100442 Closed in the default model.

6. MAR08621
   dehydroascorbic acid + H2O → 2,3-diketo-L-gulonate  (cytosol)
   KEGG R04785; MetaNetX MNXR97151 Closed in the default model.

7. MAR08624
   2,3-diketo-L-gulonate + H2O2 → 2 H+ + oxalate + threonate  (cytosol)
   MetaNetX MNXR97691 Closed in the default model.

8. MAR08345
   D-glucurono-6,3-lactone + H2O ⇌ glucuronate + H+  (endoplasmic reticulum)
   MetaNetX MNXR105169

9. MAR08346
   H2O + L-gulono-1,4-lactone → H+ + L-gulonate  (endoplasmic reticulum)
   Genes: RGN
   Rhea 42519, 42516; KEGG R02933; MetaNetX MNXR100250 Closed in the default model.

10. MAR08348
   D-glucurono-6,3-lactone + H+ + NADPH → L-gulono-1,4-lactone + NADP+  (cytosol)
   MetaNetX MNXR100269 Closed in the default model.

11. MAR08349, EC 1.2.1.3
   D-glucurono-6,3-lactone + 2 H2O + NAD+ → D-glucarate + 3 H+ + NADH  (cytosol)
   Genes: ALDH3A2 or ALDH2 or ALDH1B1 or ALDH9A1 or ALDH7A1
   KEGG R02957; MetaNetX MNXR100148, MNXR95753

Genes: GLRX2, GLRX, RGN, ALDH3A2, ALDH2, ALDH1B1, ALDH9A1, ALDH7A1